Geraniol degradation in Ligilactobacillus salivarius
Subsystem of Lactobacillus salivarius strain JCM 1230 (Tjmoutinho/Lactobacillus), a genome-scale metabolic model of Ligilactobacillus salivarius. It holds 4 reactions and 2 genes.
The model file names no subsystems; reactions are grouped by the subsystem or pathway that their identifiers have in BiGG, VMH, KEGG or MetaCyc, so a group may be only a fragment of its pathway.

- H2O + NAD + Geranial <-> NADH + 2 H+ + Geranic acid in the cytosol. rxn07875 (EC 1.2.1.-, 1.2.1.86), encoded by 1624__SBML_DOT1SBML_DOT__peg_._1564.
- H2O + NAD + (R)-(+)-Citronellal <-> NADH + 2 H+ + Citronellate in the cytosol. rxn07876 (EC 1.2.1.-), encoded by 1624__SBML_DOT1SBML_DOT__peg_._1564.
- H2O + NAD + (S)-(-)-Citronellal <-> NADH + 2 H+ + Citronellate in the cytosol. rxn07885 (EC 1.2.1.-), encoded by 1624__SBML_DOT1SBML_DOT__peg_._1564.
- NAD + 3-Hydroxy-5-methylhex-4-enoyl-CoA <-> NADH + H+ + 5-Methyl-3-oxo-4-hexenoyl-CoA in the cytosol. 3-hydroxy-5-methylhex-4-enoyl-CoA:NAD+ oxidoreductase (EC 1.1.1.35), encoded by 1624__SBML_DOT1SBML_DOT__peg_._1454.

Genes: 1624__SBML_DOT1SBML_DOT__peg_._1564, 1624__SBML_DOT1SBML_DOT__peg_._1454